A KEGG organism pathway
Organism: Alteromonas australica DE170 (Prokaryotes > Bacteria > other Gammaproteobacteria > Alteromonas)
The steps and any description are KEGG's general ones. This genome's genes are matched to them by orthology.

Reaction sequence 1
1. Chorismate <=> 4-Hydroxybenzoate. 4-Hydroxybenzoate + Pyruvate <=> Chorismate (R01302, EC 4.1.3.40). Catalysed by chorismate lyase: EP12_00365.
2. 4-Hydroxybenzoate + all-trans-Polyprenyl diphosphate => 4-Hydroxy-3-polyprenylbenzoate. all-trans-Polyprenyl diphosphate + 4-Hydroxybenzoate <=> 4-Hydroxy-3-polyprenylbenzoate + Diphosphate (R05000, EC 2.5.1.39). Catalysed by 4-hydroxybenzoate polyprenyltransferase: ubiA (EP12_00370).
3. 4-Hydroxy-3-polyprenylbenzoate => 2-Polyprenylphenol. 2-Polyprenylphenol + CO2 <=> 4-Hydroxy-3-polyprenylbenzoate (R04985, EC 4.1.1.98). Catalysed by 4-hydroxy-3-polyprenylbenzoate decarboxylase: EP12_17540; flavin prenyltransferase: EP12_01035.
4. 2-Polyprenylphenol => 2-Polyprenyl-6-hydroxyphenol. 2-Polyprenylphenol + NADPH + H+ + Oxygen <=> 2-Polyprenyl-6-hydroxyphenol + NADP+ + H2O (R08768, EC 1.14.13.240). Catalysed by 2-polyprenylphenol 6-hydroxylase: EP12_14780.
5. 2-Polyprenyl-6-hydroxyphenol => 2-Polyprenyl-6-methoxyphenol. 2-Polyprenyl-6-hydroxyphenol + S-Adenosyl-L-methionine <=> 2-Polyprenyl-6-methoxyphenol + S-Adenosyl-L-homocysteine (R08769, EC 2.1.1.222). Catalysed by 2-polyprenyl-6-hydroxyphenyl methylase / 3-demethylubiquinone-9 3-methyltransferase: EP12_18250, EP12_11190.
6. 2-Polyprenyl-6-methoxyphenol => 2-Methoxy-6-all-trans-polyprenyl-1,4-benzoquinol. 2-Polyprenyl-6-methoxyphenol + Oxygen <=> 2-Methoxy-6-all-trans-polyprenyl-1,4-benzoquinol + H2O (R12658, EC 1.14.13.-). Catalysed by 2-octaprenyl-6-methoxyphenol hydroxylase: EP12_14785.
7. 2-Methoxy-6-all-trans-polyprenyl-1,4-benzoquinol => 5-Methoxy-2-methyl-3-(all-trans-polyprenyl)benzene-1,4-diol. S-Adenosyl-L-methionine + 2-Methoxy-6-all-trans-polyprenyl-1,4-benzoquinol <=> S-Adenosyl-L-homocysteine + 5-Methoxy-2-methyl-3-(all-trans-polyprenyl)benzene-1,4-diol (R09737, EC 2.1.1.201). Catalysed by demethylmenaquinone methyltransferase / 2-methoxy-6-polyprenyl-1,4-benzoquinol methylase: ubiE (EP12_17630).
8. 5-Methoxy-2-methyl-3-(all-trans-polyprenyl)benzene-1,4-diol => 3-Demethylubiquinol. 5-Methoxy-2-methyl-3-(all-trans-polyprenyl)benzene-1,4-diol + Reduced acceptor + Oxygen <=> 3-Demethylubiquinol + Acceptor + H2O (R12067, EC 1.14.99.60). Catalysed by 3-demethoxyubiquinol 3-hydroxylase: ubiF (EP12_07625).
9. 3-Demethylubiquinol => Ubiquinol. S-Adenosyl-L-methionine + 3-Demethylubiquinol <=> S-Adenosyl-L-homocysteine + Ubiquinol (R12657, EC 2.1.1.64). Catalysed by 2-polyprenyl-6-hydroxyphenyl methylase / 3-demethylubiquinone-9 3-methyltransferase: EP12_18250, EP12_11190.

Further reactions
Demethylmenaquinol => Menaquinol. Demethylmenaquinol + S-Adenosyl-L-methionine <=> Menaquinol + S-Adenosyl-L-homocysteine (R09736, EC 2.1.1.163). Catalysed by demethylmenaquinone methyltransferase / 2-methoxy-6-polyprenyl-1,4-benzoquinol methylase: ubiE.
Phylloquinone => Phylloquinol. Phylloquinone + NADH + H+ <=> Phylloquinol + NAD+ (R03816, EC 1.6.5.2). Catalysed by NAD(P)H dehydrogenase (quinone): EP12_11290.
Links 2-Polyprenyl-3-methyl-6-methoxy-1,4-benzoquinone and 2-Polyprenyl-3-methyl-5-hydroxy-6-methoxy-1,4-benzoquinone. 2-Polyprenyl-3-methyl-6-methoxy-1,4-benzoquinone + Reduced acceptor + Oxygen <=> 2-Polyprenyl-3-methyl-5-hydroxy-6-methoxy-1,4-benzoquinone + Acceptor + H2O (R08775, EC 1.14.13.-). Catalysed by 3-demethoxyubiquinol 3-hydroxylase: ubiF.
Menaquinone => Menaquinol. Menaquinone + H+ + NADH <=> Menaquinol + NAD+ (R02964, EC 1.6.5.2). Catalysed by NAD(P)H dehydrogenase (quinone): EP12_11290.
3-(4-Hydroxyphenyl)pyruvate => Homogentisate. 3-(4-Hydroxyphenyl)pyruvate + Oxygen <=> Homogentisate + CO2 (R02521, EC 1.13.11.27). Catalysed by 4-hydroxyphenylpyruvate dioxygenase: EP12_07920.
2-Polyprenyl-6-methoxyphenol + Oxygen <=> 2-Polyprenyl-6-methoxy-1,4-benzoquinone + H2O (R08773, EC 1.14.13.-). Catalysed by 2-octaprenyl-6-methoxyphenol hydroxylase: EP12_14785.
2-Polyprenyl-6-methoxy-1,4-benzoquinone + S-Adenosyl-L-methionine <=> 2-Polyprenyl-3-methyl-6-methoxy-1,4-benzoquinone + S-Adenosyl-L-homocysteine (R08774). Catalysed by demethylmenaquinone methyltransferase / 2-methoxy-6-polyprenyl-1,4-benzoquinol methylase: ubiE.

This pathway is Ubiquinone and other terpenoid-quinone biosynthesis - Alteromonas australica DE170.
KEGG pathway aaus00130
Class: Metabolism > Metabolism of cofactors and vitamins

Ubiquinone (UQ), also called coenzyme Q, and plastoquinone (PQ) are electron carriers in oxidative phosphorylation and photosynthesis, respectively. The quinoid nucleus of ubiquinone is derived from the shikimate pathway; 4-hydroxybenzoate is directly formed from chorismate in bacteria, while it can be formed from either chorismate or tyrosine in yeast. The following biosynthesis of terpenoid moiety involves reactions of prenylation, decarboxylation, and three hydroxylations alternating with three methylations. The order of these reactions are somewhat different between bacteria and yeast. Phylloquinone (vitamin K1), menaquinone (vitamin K2), and tocopherol (vitamin E) are fat-soluble vitamins. Phylloquinone is a compound present in all photosynthetic plants serving as a cofactor for photosystem I-mediated electron transport. Menaquinone is an obligatory component of the electron-transfer pathway in bacteria.

Modules complete in this genome
Ubiquinone biosynthesis, prokaryotes, chorismate (+ polyprenyl-PP) => ubiquinol (M00117)
